SRR9220252.asm1 (Gibbons-Lab/2021_microbiome_course_data), a genome-scale metabolic model of an organism or community that the file does not name: subsystems with one or two reactions
The model file names no subsystems; reactions are grouped by the subsystem or pathway that their identifiers have in BiGG, VMH, KEGG or MetaCyc, so a group may be only a fragment of its pathway.

- (R)-Propane-1,2-diol => H2O + Propanal in the cytosol. R Propane 1 2 diol dehydratase, no gene assigned.
Subsystem: 1 2 Propanediol Catabolism

- 2-Dehydropantoate <=> 3-Methyl-2-oxobutanoate + Formaldehyde in the cytosol. 2-dehydropantoate formaldehyde-lyase (3-methyl-2-oxobutanoate-forming) (EC 2.1.2.11, 4.1.2.12), no gene assigned.
Subsystem: Pantothenate and CoA biosynthesis

- 2-Oxoglutarate + H+ + Isochorismate <=> 2-Succinyl-6-hydroxy-2,4-cyclohexadiene-1-carboxylate + CO2 + Pyruvate in the cytosol. 2 succinyl 6 hydroxy 2 4 cyclohexadiene 1 carboxylate synthase (EC 2.2.1.9, 2.5.1.64, 4.1.1.71, 4.1.3.-, 4.2.99.20), no gene assigned.
- All-trans-Heptaprenyl diphosphate + Isopentenyl diphosphate => All-trans-Octaprenyl diphosphate + Diphosphate in the cytosol. R05611, no gene assigned.
Subsystem: Ubiquinone and other terpenoid-quinone biosynthesis

- 4-Aminobutanal + H2O + Nicotinamide adenine dinucleotide phosphate <=> 4-Aminobutanoate + 2 H+ + Nicotinamide adenine dinucleotide phosphate - reduced in the cytosol. 4-Aminobutyraldehyde:NAD+ oxidoreductase (EC 1.2.1.3), encoded by k141_74_131.
Subsystem: Urea cycle and metabolism of amino groups

- 4-Hydroxyphenylacetaldehyde + H2O + Nicotinamide adenine dinucleotide <=> 4-Hydroxyphenylacetate + 2 H+ + Nicotinamide adenine dinucleotide - reduced in the cytosol. Aldehyde dehydrogenase  4 hydroxyphenylacetaldehyde  NAD (EC 1.2.1.53), encoded by k141_74_131.
Subsystem: Aromatic Acid Breakdown

- N-Acetyl-D-glucosamine 6-phosphate <=> N-Acetyl-D-glucosamine 1-phosphate in the cytosol. Phosphoacetylglucosamine mutase (EC 5.4.2.3), encoded by k141_73_16.
Subsystem: Aminosugars metabolism

- O-Acetyl-L-serine + Selenide => Acetate + Selenocysteine in the cytosol. O3-Acetyl-L-serine acetate-lyase (adding hydrogen sulfide), cytosol (EC 2.5.1.47), encoded by k141_74_163.
- Nicotinamide adenine dinucleotide phosphate - reduced + Selenocysteine => L-Alanine + Nicotinamide adenine dinucleotide phosphate + Selenide in the cytosol. Selenocysteine lyase (nadph), encoded by k141_51_25.
Subsystem: Selenoamino acid metabolism

- R Acetoin + Coenzyme A + Nicotinamide adenine dinucleotide => Acetaldehyde + Acetyl-CoA + H+ + Nicotinamide adenine dinucleotide - reduced in the cytosol. Acetoin dehydrogenase, encoded by k141_53_22.
Subsystem: Alternate Carbon, Butanediol Metabolism

- Acetyl phosphate + H2O => Acetate + H+ + Phosphate in the cytosol. Acylphosphatase (2) (EC 3.6.1.7), encoded by k141_37_48.
Subsystem: Pyruvate Met

- L-Glutamate + N-Acetyl-L-2-amino-6-oxopimelate <=> 2-Oxoglutarate + N6-Acetyl-LL-2,6-diaminoheptanedioate in the cytosol. E N-acetyl-L,L-diaminopimelate aminotransferase (EC 2.6.1.-), encoded by k141_74_68.
- H2O + N6-Acetyl-LL-2,6-diaminoheptanedioate <=> LL-2,6-Diaminoheptanedioate + Acetate in the cytosol. N-acetyl-L,L-diaminopimelate deacetylase (EC 3.5.1.47), encoded by k141_38_58.
Subsystem: Lysine biosynthesis

- 2-Aminoethylphosphonate + Pyruvate => Phosphonoacetaldehyde + L-Alanine + H+ in the cytosol. 2 aminoethylphosphonate pyruvate transaminase (EC 2.6.1.37), no gene assigned.
Subsystem: aminophosphonate metabolism

- 5-amino-1-(5-phospho-D-ribosyl)imidazole + H2O => 4-Amino-5-hydroxymethyl-2-methylpyrimidine + Glycolaldehyde + 0.5 O2 + Phosphate in the cytosol. 4 amino 5 hydroxymethyl 2 methylpyrimidine synthetase, encoded by k141_75_9.
Subsystem: Coenzymes and prosthetic groups

- O Acetyl L homoserine + Hydrogen sulfide => Acetate + L-Homocysteine + H+ in the cytosol. O-aceytlhomoserine thiol lyase, encoded by k141_38_36.
Subsystem: Amino acid metabolism: Cysteine and Methionine metabolism

- 5-amino-1-(5-phospho-D-ribosyl)imidazole + CO2 <=> 5-amino-1-(5-phospho-D-ribosyl)imidazole-4-carboxylate + H+ in the cytosol. Phosphoribosylaminoimidazole carboxylase (EC 4.1.1.21), encoded by k141_74_136 or k141_74_137 or (k141_74_136 and k141_74_137).
Subsystem: IMP Biosynthesis

- (S)-3-Methyl-2-oxopentanoate + L-Glutamate <=> 2-Oxoglutarate + L-Isoleucine in the cytosol. Branched-chain-amino-acid transaminase, encoded by k141_51_8.
- 2-Oxoglutarate + D-Alanine <=> D-Glutamate + Pyruvate in the cytosol. D-alanine transaminase (EC 2.6.1.21), encoded by k141_15_29.
Subsystem: Stickland Reaction

- D-Glyceraldehyde + H+ + Nicotinamide adenine dinucleotide phosphate - reduced <=> Glycerol + Nicotinamide adenine dinucleotide phosphate in the cytosol. Alcohol dehydrogenase  glycerol  NADP (EC 1.1.1.2, 1.1.1.21, 1.1.1.372, 1.1.1.72), encoded by k141_14_72 or k141_26_49 or k141_31_16 or k141_37_50 or k141_39_1 or k141_74_119.
- D-Glyceraldehyde + H2O + Nicotinamide adenine dinucleotide => (R)-Glycerate + 2 H+ + Nicotinamide adenine dinucleotide - reduced in the cytosol. D-Glyceraldehyde dehydrogenase (EC 1.2.1.3), encoded by k141_74_131.
Subsystem: Glycerolipid metabolism

- H2O + (S)-Methylmalonate semialdehyde + Nicotinamide adenine dinucleotide <=> 2 H+ + Methylmalonate + Nicotinamide adenine dinucleotide - reduced in the cytosol. ALDH_1, no gene assigned.
- Glutaryl-CoA mitochondria <=> Crotonoyl-CoA + CO2 + H+ in the cytosol. GCDH, no gene assigned.
Subsystem: Lysine degradation

- Acetamide + H2O => Acetate + Ammonium in the cytosol. Amidase (EC 3.5.1.4), encoded by k141_48_16.
- Choline + Nicotinamide adenine dinucleotide => Betaine aldehyde + H+ + Nicotinamide adenine dinucleotide - reduced in the cytosol. Choline dehydrogenase (EC 1.1.1.1), encoded by k141_14_72 or k141_31_16.
Subsystem: Other Amino Acid Metabolism

- Chorismate + Ammonium => Anthranilate + H2O + H+ + Pyruvate in the cytosol. Anthranilate synthase 2 (EC 4.1.3.27), encoded by k141_32_21 or k141_5_15 or (k141_32_21 and k141_5_15).
Subsystem: Phenylalanine, tyrosine and tryptophan biosynthesis

- Beta-Alanine + Pyruvate <=> L-Alanine + Malonate semialdehyde in the cytosol. B alanine pyruvate aminotransferase (EC 2.6.1.18), encoded by k141_11_27.
Subsystem: beta-Alanine metabolism

- ATP + H+ + Pantetheine 4'-phosphate => Dephospho-CoA + Diphosphate in the cytosol. ATP:pantetheine-4'-phosphate adenylyltransferase (EC 2.7.7.3), encoded by k141_63_18.
Subsystem: Cofactor and Prosthetic Group Biosynthesis, Pantothenate and CoA Biosynthesis

- Cellobiose + H2O => 2 D-Glucose in the periplasm. Beta glucosidase  periplasmic, encoded by k141_77_10.
Subsystem: Cell Envelope Biosynthesis, Cellulose Metabolism

- Choline + Flavin adenine dinucleotide oxidized => Betaine aldehyde + Flavin adenine dinucleotide reduced in the cytosol. Choline dehydrogenase  FAD dependent (EC 1.1.99.1), encoded by k141_57_7.
Subsystem: Other function

- Carbon monoxide + 2 Oxidized ferredoxin + H2O <=> CO2 + 2 Reduced ferredoxin + 2 H+ in the cytosol. MNXR26399, no gene assigned.
Subsystem: Carbon metabolism

- 2 H+ [cytosol] + Menaquinol 7 [cytosol] + 0.5 O2 [cytosol] => H2O [cytosol] + 2 H+ [extracellular space] + Menaquinone 7 [cytosol]. Menaquinol oxidase  71 protons, encoded by k141_27_2.
- FMN C17H19N4O9P + H+ + Nicotinamide adenine dinucleotide phosphate - reduced => Flavin mononucleotide reduced C17H21N4O9P + Nicotinamide adenine dinucleotide phosphate in the cytosol. FMN reductase  NADPH dependent, no gene assigned.
Subsystem: Membrane bioenergetics

- L-2,4-Diaminobutanoate + 2-Oxoglutarate + H+ <=> L-Aspartate 4-semialdehyde + L-Glutamate in the cytosol. DABA aminotransferase, encoded by k141_11_27.
Subsystem: Alternate Carbon and Nitrogen source, Ectoine Metabolism

- 7,8-Dihydrofolate + H+ + Nicotinamide adenine dinucleotide - reduced => Nicotinamide adenine dinucleotide + 5,6,7,8-Tetrahydrofolate in the cytosol. Dihydrofolate reductase (NAD+) (EC 1.5.1.3), encoded by k141_14_63.
- S Aminomethyldihydrolipoylprotein CH6NS2X + 5,6,7,8-Tetrahydrofolate => Dihydrolipolprotein H2S2X + 5,10-Methylenetetrahydrofolate + Ammonium in the cytosol. Glycine cleavage complex (EC 2.1.2.10), no gene assigned.
Subsystem: One carbon pool by folate

- 2,5-diketo-D-gluconate + H+ + Nicotinamide adenine dinucleotide phosphate - reduced => 2-Dehydro-D-gluconate + Nicotinamide adenine dinucleotide phosphate in the cytosol. 2 5 diketo D gluconate reductase, encoded by k141_26_49.
Subsystem: Alternate Carbon, Ascorbate and Aldarate Metabolism

- L-Methionine <=> D-Methionine in the cytosol. Methionine racemase, no gene assigned.
Subsystem: Alternate Carbon and Nitrogen source, D Amino acids Metabolism

- 5,6-dihydrouracil + Nicotinamide adenine dinucleotide phosphate <=> H+ + Nicotinamide adenine dinucleotide phosphate - reduced + Uracil in the cytosol. Dihydrouracil dehydrogenase (NADP) (EC 1.3.1.2), encoded by k141_19_4 or (k141_19_4 and k141_68_14).
Subsystem: Pyrimidine catabolism

- 2,3-diketo-5-methylthio-1-phosphopentane + H2O => 1,2-Dihydroxy-5-(methylthio)pent-1-en-3-one + Phosphate in the cytosol. Enolase-phosphatase E1 (EC 3.1.3.77), no gene assigned.
Subsystem: Methionine Salvage

- Flavin adenine dinucleotide reduced + Menaquinone 7 => Flavin adenine dinucleotide oxidized + Menaquinol 7 in the cytosol. FADH2 dehydrogenase (menaquinone 7 as acceptor), no gene assigned.
- Glyceraldehyde 3-phosphate + Nicotinamide adenine dinucleotide + Phosphate => 3-Phospho-D-glyceroyl phosphate + Nicotinamide adenine dinucleotide - reduced + H+ in the cytosol. Glyceraldehyde-3-phosphate dehydrogenase, encoded by k141_28_25.
Subsystem: Energy Production and Conversion

- Farnesyl diphosphate + Isopentenyl diphosphate => Geranylgeranyl diphosphate + Diphosphate in the cytosol. Farnesyltranstransferase (EC 2.5.1.29), encoded by k141_10_62 or k141_15_34.
- Acetoacetyl-CoA + Acetyl-CoA + H2O => Coenzyme A + H+ + Hydroxymethylglutaryl CoA in the cytosol. Hydroxymethylglutaryl CoA synthase (EC 2.3.3.10), no gene assigned.
Subsystem: Cholesterol metabolism

- Beta-1,3/1,4-glucan (Barley, n=4, Glc beta1->3,4 Glc) + 3 H2O => 4 D-Glucose in the cytosol. Glucan hydrolysis by beta-1,4- and beta-1,3 glucosidase, encoded by k141_57_20 or k141_77_10.
- Beta-1,3/1,4-glucan (Barley, n=6, Glc beta1->3,4 Glc) + 5 H2O => 6 D-Glucose in the cytosol. Glucan hydrolysis by beta-1,4- and beta-1,3 glucosidase, encoded by k141_57_20 or k141_77_10.
Subsystem: Glucan Metabolism

- 2 Reduced glutathione + Hydrogen peroxide => Oxidized glutathione + 2 H2O in the cytosol. Glutathione peridoxase (EC 1.11.1.9), encoded by k141_11_34.
Subsystem: Glutathione metabolism

- H+ + Nicotinamide adenine dinucleotide phosphate - reduced <=> Hydrogen + Nicotinamide adenine dinucleotide phosphate in the cytosol. Bidirectional [NiFe] Hydrogenase (EC 1.12.1.3, 1.12.1.5), no gene assigned.
Subsystem: Hydrogen production

- 3-Hydroxy-2-methylpropanoate + Nicotinamide adenine dinucleotide => H+ + S Methylmalonate semialdehyde + Nicotinamide adenine dinucleotide - reduced in the cytosol. 3 hydroxyacyl CoA dehydrogenase, no gene assigned.
- Acetyl-CoA + 17 H+ + 6 Malonyl CoA + 12 Nicotinamide adenine dinucleotide phosphate - reduced => 6 CO2 + 7 Coenzyme A + 5 H2O + 12 Nicotinamide adenine dinucleotide phosphate + Tetradecanoate (n-C14:0) in the cytosol. B-ketoacyl synthetase (n-C14:0) (EC 2.3.1.41), encoded by k141_59_27.
Subsystem: Lipids

- (3S)-3-Hydroxyadipyl-CoA => Hydrogen + 3-Oxoadipyl-CoA in the cytosol. 3-hydroxyadipyl-CoA dehydrogenase, encoded by k141_10_19.
Subsystem: Phenylacetyl-CoA pathway

- Mercaptopyruvate + Sulfite => Pyruvate + Thiosulfate in the cytosol. 3-Mercaptopyruvate:Cyanide Sulfurtransferase, no gene assigned.
Subsystem: Sulfite metabolism

- Isocitrate + Nicotinamide adenine dinucleotide <=> 2-Oxoglutarate + CO2 + Nicotinamide adenine dinucleotide - reduced in the cytosol. Isocitrate dehydrogenase (NAD) (EC 1.1.1.286, 1.1.1.41), encoded by k141_73_50.
Subsystem: Citrate cycle (TCA cycle)

- Acetyl-CoA + 20 H+ + 7 Malonyl CoA + 14 Nicotinamide adenine dinucleotide phosphate - reduced => 7 CO2 + 8 Coenzyme A + 6 H2O + Hexadecanoate (n-C16:0) + 14 Nicotinamide adenine dinucleotide phosphate in the cytosol. B-ketoacyl synthetase (palmitate, n-C16:0) (EC 2.3.1.41, 2.3.1.85), encoded by k141_59_27.
Subsystem: Fatty acid elongation

- 2-Oxoglutarate + L-Lysine <=> L 2 Aminoadipate 6 semialdehyde + L-Glutamate in the cytosol. R00457, no gene assigned.
Subsystem: L-alpha-aminoadipic acid (L-AAA) biosynthesis

- H2O + Laminaribiose => 2 D-Glucose in the cytosol. Laminaribiase, encoded by k141_57_20 or k141_77_10.
Subsystem: Laminarine Metabolism

- H2O + Mannotriose (beta-1,4) => D-Mannose + Mannobiose (beta-1,4) in the cytosol. Mannase, no gene assigned.
- H2O + Mannobiose (beta-1,4) => 2 D-Mannose in the cytosol. Mannase, no gene assigned.
Subsystem: Mannan Metabolism

- D-Mannose <=> D-Glucose in the cytosol. Manose epimerase, encoded by k141_28_53.
Subsystem: Alternate Carbon

- 2-C-methyl-D-erythritol 2,4-cyclodiphosphate + Reduced ferredoxin + H+ <=> Oxidized ferredoxin + 1-hydroxy-2-methyl-2-(E)-butenyl 4-diphosphate + H2O in the cytosol. MECDPDH4E, encoded by k141_10_59.
- 2-C-methyl-D-erythritol 2,4-cyclodiphosphate + Nicotinamide adenine dinucleotide phosphate - reduced => 1-hydroxy-2-methyl-2-(E)-butenyl 4-diphosphate + H2O + Nicotinamide adenine dinucleotide phosphate in the cytosol. 2C-methyl-D-erythritol 2,4 cyclodiphosphate dehydratase, encoded by k141_10_59.
Subsystem: Terpenoid backbone biosynthesis

- D-Glucose 6-phosphate <=> 1D-myo-Inositol 3-phosphate in the cytosol. 1D-myo-inositol-3-phosphate lyase (isomerizing) (EC 5.5.1.4), no gene assigned.
- H2O + 1D-myo-Inositol 3-phosphate => Myo-Inositol + Phosphate in the cytosol. 1D-myo-Inositol 3-phosphate phosphohydrolase (EC 3.1.3.25), encoded by k141_20_56.
Subsystem: Inositol phosphate metabolism

- Coenzyme A + (S)-Methylmalonate semialdehyde + Nicotinamide adenine dinucleotide => CO2 + Nicotinamide adenine dinucleotide - reduced + Propanoyl-CoA in the cytosol. (S)-Methylmalonate semialdehyde:NAD+ oxidoreductase (CoA-propanoylating) (EC 1.2.1.27), no gene assigned.
- ATP + Bicarbonate + Propanoyl-CoA => ADP + H+ + (S)-Methylmalonyl-CoA + Phosphate in the cytosol. Propionyl-CoA carboxylase (EC 6.4.1.3), encoded by k141_27_12 or (k141_27_12 and k141_27_13).
Subsystem: Propanoate metabolism

- Methanethiol + 3 H2O + 3 Nicotinamide adenine dinucleotide phosphate <=> 4 H+ + Methanesulfonate + 3 Nicotinamide adenine dinucleotide phosphate - reduced in the cytosol. Metanesulfonate reductase  NADPH2 (EC 1.8.2.2), no gene assigned.
- 2 H+ + Adenosine 3',5'-bisphosphate + Sulfate <=> H2O + 3'-Phosphoadenylyl sulfate in the cytosol. PAPSSH (EC 3.6.2.2), no gene assigned.
Subsystem: Sulfur metabolism

- Nitrite [cytosol] <=> Nitrite [extracellular space]. Nitrite transport, extracellular, no gene assigned.
- Zinc [extracellular space] => Zinc [cytosol]. Cation Diffusion Facilitator (Cdf) Tcdb:2.A.4.2.3, encoded by k141_15_7.
Subsystem: Channel-type facilitator

- H+ + Ammonia <=> Ammonium in the cytosol. Ammomnium proton dissociation, spontaneous (no gene).
Subsystem: Other

- Nitrate [extracellular space] <=> Nitrate [cytosol]. Nitrate transport, extracellular, no gene assigned.
Subsystem: NO3 transport

- ATP + H2O => ADP + H+ + Phosphate in the cytosol. Nucleoside-triphosphatase (ATP) (EC 3.6.1.15, 3.6.1.3, 3.6.1.5, 3.6.1.8, 3.6.3.1, 3.6.3.10, 3.6.3.11, 3.6.3.12, 3.6.3.14, 3.6.3.15, 3.6.3.16, 3.6.3.17, 3.6.3.18, 3.6.3.19, 3.6.3.2, 3.6.3.20, 3.6.3.21, 3.6.3.22, 3.6.3.23, 3.6.3.24, 3.6.3.25, 3.6.3.26, 3.6.3.27, 3.6.3.28, 3.6.3.29, 3.6.3.3, 3.6.3.30, 3.6.3.31, 3.6.3.32, 3.6.3.33, 3.6.3.34, 3.6.3.35, 3.6.3.36, 3.6.3.37, 3.6.3.38, 3.6.3.39, 3.6.3.4, 3.6.3.40, 3.6.3.41, 3.6.3.42, 3.6.3.43, 3.6.3.44, 3.6.3.46, 3.6.3.47, 3.6.3.48, 3.6.3.49, 3.6.3.5, 3.6.3.50, 3.6.3.51, 3.6.3.52, 3.6.3.53, 3.6.3.54, 3.6.3.6, 3.6.3.7, 3.6.3.8, 3.6.3.9, 3.6.4.1, 3.6.4.10, 3.6.4.11, 3.6.4.12, 3.6.4.13, 3.6.4.2, 3.6.4.3, 3.6.4.4, 3.6.4.5, 3.6.4.6, 3.6.4.7, 3.6.4.8, 3.6.4.9), encoded by k141_59_20.
- ATP + H2O => ADP + H+ + Phosphate in the cytosol. ATP maintenance requirement (EC 3.6.1.15, 3.6.1.3, 3.6.1.5), no gene assigned.
Subsystem: Biomass and maintenance functions

- Nitrate + Reduced thioredoxin => H2O + Nitrite + Oxidized thioredoxin in the cytosol. NTRARz, encoded by k141_11_34.
Subsystem: Nitrite metabolism

- ATP [cytosol] + H2O [cytosol] + Ornithine [extracellular space] => ADP [cytosol] + H+ [cytosol] + Ornithine [cytosol] + Phosphate [cytosol]. Ornithine transport via ABC system (EC 3.6.3.21), encoded by k141_10_40.
Subsystem: ORN transport

- ATP + Bicarbonate + Pyruvate => ADP + H+ + Oxaloacetate + Phosphate in the cytosol. Pyruvate carboxylase (EC 6.4.1.1), encoded by k141_27_13.
- Dihydrolipoamide + Nicotinamide adenine dinucleotide => H+ + Lipoamide + Nicotinamide adenine dinucleotide - reduced in the cytosol. Pyruvate dehydrogenase (dihydrolipoamide dehydrogenase) reversible (EC 1.8.1.4), encoded by k141_14_26 or k141_74_81.
Subsystem: TCA cycle

- Coenzyme A + FMN C17H19N4O9P + H+ + Pyruvate => Acetyl-CoA + CO2 + Reduced FMN in the cytosol. PDH2, no gene assigned.
Subsystem: Glycolysis

- H+ + Lipoamide + Pyruvate => S-Acetyldihydrolipoamide + CO2 in the cytosol. Pyruvate dehydrogenase (lipoamide) (EC 1.2.4.1), encoded by k141_14_26.
- S-Acetyldihydrolipoamide + Coenzyme A <=> Acetyl-CoA + Dihydrolipoamide in the cytosol. Pyruvate dehydrogenase (dihydrolipoamide) reversible (EC 2.3.1.12, 2.3.1.168), no gene assigned.
Subsystem: Gluconeogenesis

- Pyridoxamine + Pyruvate <=> L-Alanine + Pyridoxal in the cytosol. Pyridoxamine-pyruvic transaminase, no gene assigned.
- H+ + Nicotinamide adenine dinucleotide phosphate - reduced + Pyridoxal => Nicotinamide adenine dinucleotide phosphate + Pyridoxine in the cytosol. Pyridoxine:NADP+ 4-oxidoreductase (EC 1.1.1.65), encoded by k141_63_20.
Subsystem: Vitamin B6 metabolism

- H2O + O2 + Phenethylamine => Hydrogen peroxide + Ammonium + Phenylacetaldehyde in the cytosol. Phenethylamine oxidase (EC 1.4.3.21, 1.4.3.22, 1.4.3.4, 1.4.3.6), no gene assigned.
Subsystem: Phenylalanine metabolism

- Phenylethyl alcohol + Pyrroloquinoline-quinone + H+ => Phenylacetaldehyde + Reduced pyrroloquinoline-quinone in the periplasm. PhenylethylalcoholPQQ oxidoreductase, no gene assigned.
Subsystem: Aromatic Compounds Degradation, Phenylacetyl CoA Catabolom

- Bicarbonate + Phosphoenolpyruvate => Oxaloacetate + Phosphate in the cytosol. Phosphoenolpyruvate carboxylase, encoded by k141_2_10.
Subsystem: Pyruvate metabolism/TCA Reactions

- Phosphonoacetaldehyde + H2O + H+ + Nicotinamide adenine dinucleotide => Nicotinamide adenine dinucleotide - reduced + Phosphonoacetate in the cytosol. PHHL2, encoded by k141_74_131.
- H2O + Phosphonoacetate <=> Acetate + 3 H+ + Phosphate in the cytosol. PHHL, no gene assigned.
Subsystem: Phosphonate and phosphate metabolism

- D-Fructose 6-phosphate + Phosphate => Acetyl phosphate + D-Erythrose 4-phosphate + H2O in the cytosol. Phosphoketolase (fructose-6-phosphate utilizing), encoded by k141_38_64.
Subsystem: Calvin cycle/Pentose phosphate pathway

- 47 GDP + Polyphosphate 50 => 47 GTP + Inorganic triphosphate in the cytosol. Polyphosphate utilization  GDP dependent, encoded by k141_45_19.
- 47 ATP + Inorganic triphosphate <=> 47 ADP + Polyphosphate 50 in the cytosol. Polyphosphate kinase  PolyP synthesis, encoded by k141_45_19.
Subsystem: Inorganic polyphosphates metabolism

- Alpha-D-Ribose 5-phosphate + Uracil => H2O + Pseudouridine 5 phosphate in the cytosol. Pseudouridylate synthase, encoded by k141_73_3 or k141_75_18.
Subsystem: Translation

- H2O + Raffinose => D-Fructose + Melibiose in the cytosol. Raffinose hydrolyzing enzyme (EC 3.2.1.26), encoded by k141_10_66.
Subsystem: Raffinose Metabolism

- H2O + Raffinose => D-Fructose + Melibiose in the periplasm. Raffinose hydrolase (EC 3.2.1.26), encoded by k141_10_66.
Subsystem: Alternate Carbon source

- H+ + Nicotinamide adenine dinucleotide phosphate - reduced + Succinyl-CoA <=> Coenzyme A + Nicotinamide adenine dinucleotide phosphate + Succinic semialdehyde in the cytosol. Succinyl-coA reductase (NADPH) (EC 1.2.1.76), encoded by k141_31_16.
Subsystem: Oxidoreduction of electron transfer metabolites

- L-Cysteine + 1-deoxy-D-xylulose + L-Tyrosine => 4-Hydroxy-benzyl alcohol + 4-Methyl-5-(2-hydroxyethyl)-thiazole + CO2 + H2O + 2 H+ + Ammonium + Pyruvate in the cytosol. THZSN, encoded by k141_74_61.
Subsystem: Thiamin Biosynthesis

- H2O + UDP-N-acetyl-D-glucosamine <=> N-Acetyl-D-mannosamine + H+ + UDP in the cytosol. UDP-N-acetyl-D-glucosamine 2-epimerase (Hydrolysis) (EC 3.2.1.183, 5.1.3.14, 5.1.3.7), encoded by k141_26_29 or k141_63_73.
- UDP-N-acetyl-D-glucosamine <=> UDP-N-acetyl-D-galactosamine in the cytosol. UDP-N-acetylglucosamine 4-epimerase (EC 5.1.3.2, 5.1.3.7), encoded by k141_14_42 or k141_63_73.
Subsystem: Aminosugar metabolism

- Undecaprenyl-diphospho-N-acetylmuramoyl-L-alanyl-gamma-D-glutamyl-L-lysyl-D-alanyl-D-alanine + UDP-N-acetyl-D-glucosamine => H+ + Undecaprenyl-diphospho-N-acetylmuramoyl-(N-acetylglucosamine)-L-alanyl-gamma-D-glutamyl-L-lysyl-D-alanyl-D-alanine + UDP in the cytosol. UDP-N-acetylglucosamine-N-acetylmuramyl-(pentapeptide)pyrophosphoryl-undecaprenol N-acetylglucosamine transferase (EC 2.4.1.227), encoded by k141_37_18.
Subsystem: Peptidoglycan Metabolism